Path2Models BMID000000141501: Methane metabolism
Organism: Staphylococcus aureus (strain Mu50 / ATCC 700699)
24 reactions and 32 genes.
The model assigns no subsystems; reactions are grouped by the KEGG pathway of their KEGG reaction, so a group may be only a fragment of its pathway. Arrows are two-way because the pipeline did not curate directions.

- D-fructofuranose 1,6-bisphosphate(4-) ⇌ D-glyceraldehyde 3-phosphate + glycerone phosphate in the intracellular. D-fructose-1,6-bisphosphate D-glyceraldehyde-3-phosphate-lyase (glycerone-phosphate-forming) (EC 4.1.2.13), encoded by SAV2125 or SAV2606.
- H(+) + ADP + glycerone phosphate ⇌ ATP + glycerone in the intracellular. ATP:glycerone phosphotransferase (EC 2.7.1.29), encoded by SAV0650 or SAV0651.
- H(+) + D-fructofuranose 1,6-bisphosphate(4-) + ADP ⇌ ATP + beta-D-fructofuranose 6-phosphate(2-) in the intracellular. ATP:D-fructose-6-phosphate 1-phosphotransferase (EC 2.7.1.11), encoded by SAV1698 or SAV2516.
- H2O + D-fructofuranose 1,6-bisphosphate(4-) ⇌ beta-D-fructofuranose 6-phosphate(2-) + phosphate in the intracellular. D-Fructose-1,6-bisphosphate 1-phosphohydrolase (EC 3.1.3.11), encoded by SAV2516 or SAV1698.
- beta-D-fructofuranose 6-phosphate(2-) ⇌ D-arabino-hex-3-ulose 6-phosphate(2-) in the intracellular. D-arabino-hex-3-ulose-6-phosphate isomerase (EC 5.3.1.27), encoded by SAV0571.
- D-ribulose 5-phosphate(2-) + formaldehyde ⇌ D-arabino-hex-3-ulose 6-phosphate(2-) in the intracellular. D-arabino-hex-3-ulose-6-phosphate formaldehyde-lyase (D-ribulose-5-phosphate-forming) (EC 4.1.2.-, 4.1.2.43), encoded by SAV0570.
- CoA + acetyl phosphate(2-) ⇌ acetyl-CoA(4-) + phosphate in the intracellular. acetyl-CoA:phosphate acetyltransferase (EC 2.3.1.8), encoded by SAV0588.
- diphosphate(3-) + AMP + acetyl-CoA(4-) ⇌ CoA + acetate + ATP in the intracellular. Acetate:CoA ligase (AMP-forming) (EC 6.2.1.1), encoded by SAV1733 or SAV2609.
- acetyl phosphate(2-) + ADP ⇌ acetate + ATP in the intracellular. ATP:acetate phosphotransferase (EC 2.7.2.1, 2.7.2.15), encoded by SAV1711.
- H(+) + CO(2) + reduced ferredoxin + acetyl-CoA(4-) ⇌ CoA + oxidized ferredoxin + pyruvate in the intracellular. pyruvate:ferredoxin 2-oxidoreductase (CoA-acetylating) (EC 1.2.7.-, 1.2.7.1), encoded by SAV0226 or SAV1093 or SAV1094 or SAV1095 or SAV1096 or SAV1518.
- H2O + pyruvate + ATP ⇌ 2 H(+) + AMP + phosphoenolpyruvate + phosphate in the intracellular. ATP:pyruvate,water phosphotransferase (EC 2.7.9.2), encoded by SAV1697.
- H2O + phosphoenolpyruvate ⇌ 2-phospho-D-glycerate in the intracellular. 2-phospho-D-glycerate hydro-lyase (phosphoenolpyruvate-forming) (EC 4.2.1.11), encoded by SAV0776.
- 3-phospho-D-glycerate ⇌ 2-phospho-D-glycerate in the intracellular. 2-Phospho-D-glycerate 2,3-phosphomutase (EC 5.4.2.1, 5.4.2.4), encoded by SAV0376 or SAV0775 or SAV0824 or SAV2416.
- H(+) + oxaloacetate + phosphate ⇌ CO(2) + H2O + phosphoenolpyruvate in the intracellular. phosphate:oxaloacetate carboxy-lyase (adding phosphate;phosphoenolpyruvate-forming) (EC 4.1.1.31), encoded by SAV1791.
- formate + NAD(+) ⇌ NADH(2-) + CO(2) in the intracellular. Formate:NAD+ oxidoreductase (EC 1.2.1.2), encoded by SAV0177 or SAV2309.
- formate + NADP(+) ⇌ CO(2) + NADPH in the intracellular. formate:NADP+ oxidoreductase (EC 1.2.1.2, 1.2.1.43), encoded by SAV0177 or SAV2309.
- H(+) + NADH(2-) + 3-phospho-hydroxypyruvate ⇌ 3-phospho-D-glycerate + NAD(+) in the intracellular. 3-Phospho-D-glycerate:NAD+ 2-oxidoreductase (EC 1.1.1.95), encoded by SAV1724.
- H(+) + NADH(2-) + formaldehyde ⇌ methanol + NAD(+) in the intracellular. methanol:NAD+ oxidoreductase (EC 1.1.1.244), encoded by SAV1334.
- hydrogen peroxide + formaldehyde ⇌ methanol + dioxygen in the intracellular. Methanol:oxygen oxidereductase (EC 1.1.3.13), encoded by SAV1334.
- 2 H(+) + 2 ferrocytochrome c + formaldehyde ⇌ methanol + 2 ferricytochrome c in the intracellular. methanol:ferricytochrome-c oxidoreductase (EC 1.1.2.7), encoded by SAV1334.
- H2O + Electron-transferring flavoprotein + trimethylamine ⇌ a reduced electron-transfer flavoprotein + formaldehyde + dimethylaminium in the intracellular. trimethylamine:electron-transferring flavoprotein oxidoreductase(demethylating) (EC 1.5.8.2), encoded by SAV0322.
- (6R)-5,10-methylenetetrahydrofolate + H2O + glycine ⇌ L-serine + (6S)-5,6,7,8-tetrahydrofolate in the intracellular. 5,10-Methylenetetrahydrofolate:glycine hydroxymethyltransferase (EC 2.1.2.1), encoded by SAV2113 or SAV1537.
- H2O + glycine + 5,10-methylenetetrahydromethanopterin(3-) ⇌ L-serine + 5,6,7,8-tetrahydromethanopterin(3-) in the intracellular. 5,10-methylenetetrahydromethanopterin:glycine hydroxymethyltransferase (EC 2.1.2.-, 2.1.2.1), encoded by SAV2113.
- L-serine + glyoxylate ⇌ glycine + 3-hydroxypyruvate in the intracellular. L-Serine:glyoxylate aminotransferase (EC 2.6.1.45), encoded by SAV2113.